Path2Models BMID000000141672: Purine metabolism
Organism: Buchnera aphidicola subsp. Acyrthosiphon pisum (strain APS)
45 reactions and 48 genes.
The model assigns no subsystems; reactions are grouped by the KEGG pathway of their KEGG reaction, so a group may be only a fragment of its pathway. Arrows are two-way because the pipeline did not curate directions.

reaction | equation | compartment | EC | gene rule | PMID
ATP:pyruvate 2-O-phosphotransferase | pyruvate + ATP ⇌ H(+) + ADP + phosphoenolpyruvate | intracellular | 2.7.1.40 | BU319 or MetaCyc_BU319_MONOMER | -
GTP:pyruvate 2-O-phosphotransferase | H(+) + pyruvate + GTP ⇌ H(+) + GDP(2-) + phosphoenolpyruvate | intracellular | 2.7.1.40 | BU319 | -
2'-Deoxyguanosine 5'-diphosphate:oxidized-thioredoxin 2'-oxidoreductase | thioredoxin + GDP(2-) ⇌ thioredoxin disulfide + H2O + dGDP | intracellular | 1.17.4.1 | BU178 or BU179 or MetaCyc_BU178_MONOMER or MetaCyc_BU179_MONOMER | -
ATP:dGMP phosphotransferase | dGDP + ADP ⇌ ATP + dGMP(2-) | intracellular | 2.7.4.12, 2.7.4.8 | BU434 or MetaCyc_BU434_MONOMER | -
dGTP:pyruvate 2-O-phosphotransferase | pyruvate + dGTP(3-) ⇌ H(+) + dGDP + phosphoenolpyruvate | intracellular | 2.7.1.40 | BU319 | -
ATP:dGDP phosphotransferase | H(+) + ATP + dGDP ⇌ dGTP(3-) + ADP | intracellular | 2.7.4.6 | BU319 or MetaCyc_BU484_MONOMER | -
Deoxyguanosine 5'-triphosphate:DNA deoxynucleotidyltransferase (DNA-directed) | diphosphate(3-) + DNA ⇌ dGTP(3-) + DNA | intracellular | 2.7.7.7 | BU011 or BU238 or BU248 or BU354 or BU431 or BU445 or BU481 | -
Deoxyadenosine 5'-triphosphate:DNA deoxynucleotidyltransferase (DNA-directed) | diphosphate(3-) + DNA ⇌ dATP + DNA | intracellular | 2.7.7.7 | BU011 or BU238 or BU248 or BU354 or BU431 or BU445 or BU481 | -
dATP:pyruvate 2-O-phosphotransferase | pyruvate + dATP ⇌ H(+) + dADP + phosphoenolpyruvate | intracellular | 2.7.1.40 | BU319 | -
2'-Deoxyadenosine 5'-diphosphate:oxidized-thioredoxin 2'-oxidoreductase | thioredoxin + ADP ⇌ thioredoxin disulfide + H2O + dADP | intracellular | 1.17.4.1 | BU178 or BU179 or MetaCyc_BU178_MONOMER or MetaCyc_BU179_MONOMER | -
ATP:dAMP phosphotransferase | dADP + ADP ⇌ ATP + dAMP | intracellular | 2.7.4.11, 2.7.4.3 | BU484 | -
ATP:dADP phosphotransferase | ATP + dADP ⇌ dATP + ADP | intracellular | 2.7.4.6 | BU319 or MetaCyc_BU484_MONOMER | -
IMP:L-aspartate ligase (GDP-forming) | H(+) + IMP(2-) + L-aspartate(1-) + GTP ⇌ 2 H(+) + GDP(2-) + N(6)-(1,2-dicarboxylatoethyl)-AMP(4-) + phosphate | intracellular | 6.3.4.4 | BU566 or MetaCyc_BU566_MONOMER | -
N6-(1,2-dicarboxyethyl)AMP AMP-lyase (fumarate-forming) | AMP + fumarate(2-) ⇌ N(6)-(1,2-dicarboxylatoethyl)-AMP(4-) | intracellular | 4.3.2.2 | BU263 or MetaCyc_BU263_MONOMER | -
ATP:GMP phosphotransferase | H(+) + GMP(3-) + ATP ⇌ GDP(2-) + ADP | intracellular | 2.7.4.8 | BU434 or MetaCyc_BU434_MONOMER | -
polyribonucleotide:phosphate guanylyltransferase | A 3'-phosphopolynucleotide + phosphate ⇌ GDP(2-) + A 3'-phosphopolynucleotide | intracellular | 2.7.7.8 | BU373 | -
polyribonucleotide:phosphate adenylyltransferase | A 3'-phosphopolynucleotide + phosphate ⇌ A 3'-phosphopolynucleotide + ADP | intracellular | 2.7.7.8 | BU373 | -
ATP:polynucleotide adenylyltransferase | ATP + A 3'-phosphopolynucleotide ⇌ diphosphate(3-) + A 3'-phosphopolynucleotide | intracellular | 2.7.7.19, 2.7.7.48, 2.7.7.6 | BU033 or BU034 or BU499 | -
GTP:RNA guanylyltransferase (DNA-directed) | A 3'-phosphopolynucleotide + GTP ⇌ diphosphate(3-) + A 3'-phosphopolynucleotide | intracellular | 2.7.7.48, 2.7.7.6 | BU033 or BU034 or BU499 | -
IMP:diphosphate phospho-D-ribosyltransferase | hypoxanthine + 5-phosphoribosyl diphosphate ⇌ diphosphate(3-) + IMP(2-) | intracellular | 2.4.2.8 | BU195 or MetaCyc_BU195_MONOMER | -
inosine-5'-phosphate:NADP+ oxidoreductase (aminating) | 2 H(+) + GMP(3-) + NADPH ⇌ IMP(2-) + NH4(+) + NADP(+) | intracellular | 1.6.6.8, 1.7.1.7 | BU204 or MetaCyc_BU204_MONOMER | -
IMP 1,2-hydrolase (decyclizing) | IMP(2-) + H2O ⇌ 5-formamido-1-(5-phospho-D-ribosyl)imidazole-4-carboxamide(2-) | intracellular | 2.1.2.3, 3.5.4.10 | BU031 or MetaCyc_BU031_MONOMER | -
10-Formyltetrahydrofolate:5'-phosphoribosyl-5-amino-4-imidazolecarboxamide formyltransferase | 10-formyltetrahydrofolate(2-) + 5-amino-1-(5-phospho-D-ribosyl)imidazole-4-carboxamide(2-) ⇌ 5-formamido-1-(5-phospho-D-ribosyl)imidazole-4-carboxamide(2-) + (6S)-5,6,7,8-tetrahydrofolate | intracellular | 2.1.2.3 | BU031 or MetaCyc_BU031_MONOMER | -
5-formaminoimidazole-4-carboxamide-1-beta-D-ribofuranosyl 5'-monophosphate synthetase | ATP + 5-amino-1-(5-phospho-D-ribosyl)imidazole-4-carboxamide(2-) + formate ⇌ 5-formamido-1-(5-phospho-D-ribosyl)imidazole-4-carboxamide(2-) + ADP + phosphate | intracellular | 6.3.4.- | BU031 | -
10-Formyltetrahydrofolate:5'-phosphoribosylglycinamide formyltransferase | H(+) + N(2)-formyl-N(1)-(5-phospho-D-ribosyl)glycinamide(2-) + (6S)-5,6,7,8-tetrahydrofolate ⇌ 10-formyltetrahydrofolate(2-) + N(1)-(5-phospho-D-ribosyl)glycinamide(1-) | intracellular | 2.1.2.2 | BU031 | -
5'-Inosinate phosphoribohydrolase | hypoxanthine + D-ribose 5-phosphate ⇌ IMP(2-) + H2O | intracellular | 3.2.2.12 | BU195 | -
XMP:pyrophosphate phosphoribosyltransferase | 9H-xanthine + 5-phosphoribosyl diphosphate ⇌ diphosphate(3-) + 5'-xanthylate(2-) | intracellular | 2.4.2.22, 2.4.2.8 | BU195 or BU251 or MetaCyc_BU251_MONOMER | -
GMP:diphosphate 5-phospho-alpha-D-ribosyltransferase | guanine + 5-phosphoribosyl diphosphate ⇌ diphosphate(3-) + GMP(3-) | intracellular | 2.4.2.22, 2.4.2.7, 2.4.2.8 | BU195 or BU251 or MetaCyc_BU195_MONOMER | -
ATP:sulfate adenylyltransferase | H(+) + ATP + sulfate ⇌ diphosphate(3-) + adenosine 5'-phosphosulfate | intracellular | 2.7.7.4 | BU423 or BU424 or MetaCyc_BU423_MONOMER or MetaCyc_BU424_MONOMER | -
ATP:adenylylsulfate 3'-phosphotransferase | H(+) + 3'-phosphoadenosine-5'-phosphosulfate + ADP ⇌ adenosine 5'-phosphosulfate + ATP | intracellular | 2.7.1.25 | BU422 or BU561 or MetaCyc_BU422_MONOMER | -
ATP:GDP phosphotransferase | H(+) + GTP + ADP ⇌ ATP + GDP(2-) | intracellular | 2.7.4.6, 2.7.4.8 | BU319 or MetaCyc_BU484_MONOMER | -
ATP:D-ribose-5-phosphate diphosphotransferase | H(+) + AMP + 5-phosphoribosyl diphosphate ⇌ ATP + D-ribose 5-phosphate | intracellular | 2.7.6.1 | BU169 or MetaCyc_BU169_MONOMER | -
D-Ribose 1,5-phosphomutase | alpha-D-ribose 1-phosphate(2-) ⇌ D-ribose 5-phosphate | intracellular | 5.4.2.2, 5.4.2.7 | BU542 or MetaCyc_BU542_MONOMER | -
1-(5'-Phosphoribosyl)-5-amino-4-(N-succinocarboxamide)-imidazole AMP-lyase | (2S)-2-[5-amino-1-(5-O-phosphonato-beta-D-ribosyl)imidazole-4-carboxamido]succinate ⇌ 5-amino-1-(5-phospho-D-ribosyl)imidazole-4-carboxamide(2-) + fumarate(2-) | intracellular | 4.3.2.2 | BU263 or MetaCyc_BU263_MONOMER | -
ATP:AMP phosphotransferase | AMP + ATP ⇌ 2 ADP | intracellular | 2.7.4.3 | BU484 or MetaCyc_BU484_MONOMER | -
Deoxyinosine:orthophosphate ribosyltransferase | hypoxanthine + 2-deoxy-alpha-D-ribose 1-phosphate(2-) ⇌ phosphate + 2'-deoxyinosine | intracellular | 2.4.2.1, 2.4.2.4 | BU541 or MetaCyc_BU541_MONOMER | -
Adenosine:phosphate alpha-D-ribosyltransferase | adenosine + phosphate ⇌ adenine + alpha-D-ribose 1-phosphate(2-) | intracellular | 2.4.2.1, 2.4.2.28 | BU541 or MetaCyc_BU541_MONOMER | -
Deoxyadenosine:orthophosphate ribosyltransferase | adenine + 2-deoxy-alpha-D-ribose 1-phosphate(2-) ⇌ 2'-deoxyadenosine + phosphate | intracellular | 2.4.2.1, 2.4.2.4 | BU541 or MetaCyc_BU541_MONOMER | -
Adenosine ribohydrolase | H2O + adenosine ⇌ adenine + beta-D-ribose | intracellular | 3.2.2.1, 3.2.2.7, 3.2.2.8 | BU541 | -
Xanthosine:orthophosphate ribosyltransferase | 9H-xanthine + alpha-D-ribose 1-phosphate(2-) ⇌ xanthosine + phosphate | intracellular | 2.4.2.-, 2.4.2.1 | BU541 | -
inosine:phosphate alpha-D-ribosyltransferase | hypoxanthine + alpha-D-ribose 1-phosphate(2-) ⇌ inosine + phosphate | intracellular | 2.4.2.1, 2.4.2.15, 2.4.2.44 | BU541 or MetaCyc_BU541_MONOMER | -
guanosine:phosphate alpha-D-ribosyltransferase | guanine + alpha-D-ribose 1-phosphate(2-) ⇌ guanosine + phosphate | intracellular | 2.4.2.1, 2.4.2.15 | BU541 or MetaCyc_BU541_MONOMER | -
Deoxyguanosine:orthophosphate ribosyltransferase | guanine + 2-deoxy-alpha-D-ribose 1-phosphate(2-) ⇌ 2'-deoxyguanosine + phosphate | intracellular | 2.4.2.1, 2.4.2.4 | BU541 or MetaCyc_BU541_MONOMER | -
P1,P4-bis(5'-adenosyl)-tetraphosphate nucleotidebisphosphohydrolase | 2 H(+) + 2 ADP ⇌ P(1),P(4)-bis(5'-adenosyl) tetraphosphate(4-) + H2O | intracellular | 3.6.1.41 | BU142 or MetaCyc_BU142_MONOMER | -
ATP:ADP phosphatransferase | ATP + ADP ⇌ ATP + ADP | intracellular | 2.4.2.12, 2.7.4.6, 3.6.4.10 | BU319 | -

Genes: BU319, MetaCyc_BU319_MONOMER, BU169, MetaCyc_BU169_MONOMER, BU542, MetaCyc_BU542_MONOMER, BU178, BU179, MetaCyc_BU178_MONOMER, MetaCyc_BU179_MONOMER, BU031, MetaCyc_BU031_MONOMER, BU263, MetaCyc_BU263_MONOMER, BU373, BU033, BU034, BU499, BU011, BU238, BU248, BU354, BU431, BU445, BU481, BU484, MetaCyc_BU484_MONOMER, BU566, MetaCyc_BU566_MONOMER, BU541, MetaCyc_BU541_MONOMER, BU204, MetaCyc_BU204_MONOMER, BU195, MetaCyc_BU195_MONOMER, BU251, MetaCyc_BU251_MONOMER, BU434, MetaCyc_BU434_MONOMER, BU142, MetaCyc_BU142_MONOMER, BU423, BU424, MetaCyc_BU423_MONOMER, MetaCyc_BU424_MONOMER, BU422, BU561, MetaCyc_BU422_MONOMER